# Acarbose and validamycin biosynthesis - Amycolatopsis mediterranei RB
KEGG pathway amz00525
Organism: Amycolatopsis mediterranei RB (Prokaryotes > Bacteria > Actinomycetota > Amycolatopsis)
The steps and any description are KEGG's general ones. This genome's genes are matched to them by orthology.
Class: Metabolism > Biosynthesis of other secondary metabolites

Reactions:
* D-Glucose 1-phosphate => dTDP-glucose. dTTP + D-Glucose 1-phosphate <=> Diphosphate + dTDP-glucose (R02328, EC 2.7.7.24). Catalysed by glucose-1-phosphate thymidylyltransferase: rfbA (B737_5328), rfbA (B737_0574).
* dTDP-glucose => dTDP-4-oxo-6-deoxy-D-glucose. dTDP-glucose <=> dTDP-4-oxo-6-deoxy-D-glucose + H2O (R06513, EC 4.2.1.46). Catalysed by dTDP-glucose 4,6-dehydratase: rfbB (B737_4224), rfbB (B737_1004).
